Exchange and demand reactions in Mycobacterium tuberculosis H37Rv
Subsystem of ecMycoModel_max (Blanka-Izso/GECKO), a genome-scale metabolic model of Mycobacterium tuberculosis H37Rv. It holds 105 reactions.

Boundary reactions, extracellular space, leaves the system: 4-Aminobenzoate; 4-Hydroxy-benzyl alcohol; Acetate; Acetaldehyde; Acetyl-cystine-bimane; Acetamide; Adenosylcobalamin; 2-Oxoglutarate; Beta-Alanine; D-Alanine; D Arabinose; L-Arabinose; L-Arginine; ATP; Bimane; Biotin; CO2; Carbon monoxide; Coenzyme A; Co2+; L-Carnitine; Copper; Cytidine; Ethanolamine; Fe2+; Formate; Fumarate; D-Galactose; D-Glucose; L-Glutamine; L-Glutamate; Glycine; Glycine betaine; Glycerol 3-phosphate; Glycolate; Reduced glutathione; Guanine; Hydrogen; Carbonic acid; Hydrogen sulfide; Hexadecanoate (n-C16:0); 3-[(3aS,4S,5R,7aS)-5-hydroxy-7a-methyl-1-oxo-octahydro-1H-indene-4-carboxylate; L-Histidine; Indole 3 acetaldehyde; L-Isoleucine; Potassium; L-Lactate; Lactose; L-Leucine; L-Lysine; Maltose; Maltoheptaose; Methanol; L-Methionine; Manganese; Molybdate; Sodium; Nickel; Nitrite; Nitrate; Nitric oxide; Nonadecan-1-ol-CoA; Octadecanoate (n-C18:0); Octadecenoate (n-C18:1); Octacosanoyl-CoA; Ornithine; Phenylacetic acid; Phosphatidylcholine; Phthiocerol dimycocerosate A (Mtb); Phenol palmitic acid; L-Phenylalanine; Protoheme; Propionate (n-C3:0); Phenol phthiocerol dimycocerosate (Mtb); L-Proline; Pyridoxine; D-Ribose; D-Serine; L-Serine; Shikimate; Succinate; L-tartrate; L-Threonine; Trehalose; L-Tryptophan; Thiosulfate; Tetradecanoate (n-C14:0); L-Tyrosine; Urea; L-Valine.
Boundary reactions, extracellular space, both ways: L-Asparagine; Calcium; Chsterol c; Citrate; Chloride; Ethanol; Iron (Fe3+); H2O; H+; Magnesium; Ammonium; O2; Phosphate; Sulfate.
Boundary reactions, cytosol, enters the system: prot_pool.